One subsystem of AGORA2 Klebsiella pneumoniae subsp pneumoniae ST258 K28BO, a genome-scale metabolic model of Klebsiella pneumoniae subsp pneumoniae ST258 K28BO, version 2.01: 24 reactions and 24 genes.
Reactions are grouped by the subsystem they have in other AGORA2 strains.

- Protein N6,N6-dimethyl-L-lysine + S-Adenosyl-L-methionine <-> Protein N6,N6,N6-trimethyl-L-lysine + S-Adenosyl-L-homocysteine in the cytoplasm. S-Adenosyl-L-methionine:cytochrome-c-L-lysine N6-methyltransferase, encoded by BN427_RS12170.
- S-Adenosyl-L-methionine + Calmodulin L-lysine <-> S-Adenosyl-L-homocysteine + Calmodulin N6-methyl-L-lysine + H+ in the cytoplasm. S-Adenosyl-L-methionine:calmodulin-L-lysine N6-methyltransferase, encoded by BN427_RS12170.
- 16-Methoxy-2,3-dihydro-3-hydroxytabersonine + S-Adenosyl-L-methionine <-> S-Adenosyl-L-homocysteine + Deacetoxyvindoline + H+ in the cytoplasm. S-adenosyl-L-methionine:16-methoxy-2,3-dihydro-3-hydroxytabersonine N-methyltransferase, encoded by BN427_RS00945 or WP_002888841.1.
- S-Adenosyl-L-methionine + Apigenin <-> Acacetin + S-Adenosyl-L-homocysteine + H+ in the cytoplasm. S-Adenosyl-L-methionine:5,7,4-trihydroxyflavone 4-O-methyltransferase, encoded by BN427_RS15760 or WP_002907788.1.
- 2,7-Dihydroxy-4-methoxyisoflavanone <-> Formononetin + H2O in the cytoplasm. 2,7-dihydroxy-4-methoxyisoflavanone hydro-lyase, encoded by WP_002894164.1.
- Caffeoyl-CoA + Pelargonidin 3,5-di-beta-D-glucoside <-> CoA + H+ + Pelargonidin 3-glucoside 5-caffeoylglucoside in the cytoplasm. hydroxycinnamoyl-CoA:anthocyanidin 3,5-diglucoside 5-O-glucoside-6-O-hydroxycinnamoyltransferase, encoded by BN427_RS03100.
- Caffeoyl-CoA + Delphinidin 3,5-diglucoside <-> CoA + Delphinidin 3-glucoside 5-caffoyl-glucoside + H+ in the cytoplasm. hydroxycinnamoyl-CoA:anthocyanidin 3,5-diglucoside 5-O-glucoside-6-O-hydroxycinnamoyltransferase, encoded by BN427_RS03100.
- 4-coumaroyl-CoA(4-) + Pelargonidin 3,5-di-beta-D-glucoside <-> Pelargonidin 3-O-beta-D-glucoside 5-O-(6-coumaroyl-beta-D-glucoside) + CoA in the cytoplasm. hydroxycinnamoyl-CoA:anthocyanidin 3,5-diglucoside 5-O-glucoside-6-O-hydroxycinnamoyltransferase, encoded by BN427_RS03100.
- 4-coumaroyl-CoA(4-) + Delphinidin 3,5-diglucoside <-> Delphinidin 3-O-beta-D-glucoside 5-O-(6-coumaroyl-beta-D-glucoside) + CoA in the cytoplasm. hydroxycinnamoyl-CoA:anthocyanidin 3,5-diglucoside 5-O-glucoside-6-O-hydroxycinnamoyltransferase, encoded by BN427_RS03100.
- Caffeoyl-CoA + Cyanin <-> Cyanidin 3-glucoside 5-caffeoylglucoside + CoA + H+ in the cytoplasm. hydroxycinnamoyl-CoA:anthocyanidin 3,5-diglucoside 5-O-glucoside-6-O-hydroxycinnamoyltransferase, encoded by BN427_RS03100.
- 4-coumaroyl-CoA(4-) + Cyanin <-> Cyanidin 3-O-beta-D-glucoside 5-O-(6-coumaroyl-beta-D-glucoside) + CoA in the cytoplasm. hydroxycinnamoyl-CoA:anthocyanidin 3,5-diglucoside 5-O-glucoside-6-O-hydroxycinnamoyltransferase, encoded by BN427_RS03100.
- 2-Hydroxy-2,3-dihydrogenistein <-> Genistein + H2O in the cytoplasm. 2-hydroxy-2,3-dihydrogenistein hydro-lyase (genistein-forming), encoded by WP_002894164.1.
- anthranilate + Malonyl-CoA <-> CoA + N-Malonylanthranilate in the cytoplasm. Malonyl-CoA:anthranilate N-malonyltransferase, encoded by BN427_RS01770 or WP_002889295.1.
- 4-Methylcatechol + O2 <-> 3-Methyl-cis,cis-muconate + 2 H+ in the cytoplasm. 4-Methylcatechol:oxygen 1,2-oxidoreductase(decyclizing), encoded by BN427_RS00050 or WP_002906469.1.
- NAD+ + (R)-Mandelate <-> Benzoylformate + H+ + NADH in the cytoplasm. (R)-mandelate:NAD+ 2-oxidoreductase, encoded by BN427_RS23395 or BN427_RS05065 or WP_002913227.1 or WP_002920570.1 or WP_002905425.1.
- O2 + Quercetin <-> 2-Protocatechoylphloroglucinolcarboxylate + carbon monoxide in the cytoplasm. quercetin:oxygen 2,3-oxidoreductase (decyclizing), encoded by WP_002898931.1 or WP_002920779.1.
- H2O + NAD+ + (R)-(+)-Citronellal <-> Citronellate + 2 H+ + NADH in the cytoplasm. (R)-(+)-Citronellal:NAD+ Oxidoreductase, encoded by WP_002920570.1 or WP_002913227.1 or WP_002905425.1 or BN427_RS23395 or BN427_RS05065.
- H2O + NAD+ + (S)-3,7-Dimethyloct-6-enal <-> Citronellate + 2 H+ + NADH in the cytoplasm. (S)-(-)-Citronellal:NAD+ Oxidoreductase, encoded by WP_002905425.1 or WP_002913227.1 or WP_002920570.1 or BN427_RS05065 or BN427_RS23395.
- trans-Cinnamate + UDPglucose <-> trans-Cinnamoyl beta-D-glucoside + UDP in the cytoplasm. UDPglucose:trans-cinnamate beta-D-glucosyltransferase, encoded by WP_002883321.1.
- 2,7,4-Trihydroxyisoflavanone <-> Daidzein + H2O in the cytoplasm. 2,7,4-trihydroxyisoflavanone hydro-lyase (daidzein-forming), encoded by WP_002894164.1.
- NADP+ + Thiomorpholine 3-carboxylate <-> 3,4-Dehydrothiomorpholine-3-carboxylate + H+ + NADPH in the cytoplasm. thiomorpholine-3-carboxylate:NADP+ 5,6-oxidoreductase, encoded by BN427_RS14130 or WP_002898812.1.
- NAD+ + Thiomorpholine 3-carboxylate <-> 3,4-Dehydrothiomorpholine-3-carboxylate + H+ + NADH in the cytoplasm. thiomorpholine-3-carboxylate:NAD+ 5,6-oxidoreductase, encoded by WP_002898812.1 or BN427_RS14130.
- Violaxanthin <-> Neoxanthin in the cytoplasm. violaxanthin-neoxanthin isomerase (epoxide-opening), encoded by BN427_RS05090 or BN427_RS27915 or BN427_RS09730.
- 9-cis-Neoxanthin <-> 9-cis-Violaxanthin in the cytoplasm. violaxanthin-neoxanthin isomerase (epoxide-opening), encoded by BN427_RS27915 or BN427_RS05090 or BN427_RS09730.

Genes: BN427_RS12170, WP_002894164.1, BN427_RS03100, BN427_RS01770, WP_002889295.1, BN427_RS00050, WP_002906469.1, BN427_RS00945, WP_002888841.1, BN427_RS23395, BN427_RS05065, WP_002913227.1, WP_002920570.1, WP_002905425.1, WP_002898931.1, WP_002920779.1, BN427_RS15760, WP_002907788.1, WP_002883321.1, BN427_RS14130, WP_002898812.1, BN427_RS05090, BN427_RS27915, BN427_RS09730

Subsystem: Flavonoid, isoflavonoid, and polyphenol metabolism